Terpenoid backbone biosynthesis in Desulfobacca acetoxidans DSM 11109
Subsystem of KBase model GCF_000195295.1, a genome-scale metabolic model of Desulfobacca acetoxidans DSM 11109. It holds 10 reactions and 4 genes.
The model file names no subsystems; reactions are grouped by the subsystem or pathway that their identifiers have in BiGG, VMH, KEGG or MetaCyc, so a group may be only a fragment of its pathway.

1. 1-Deoxy-D-xylulose-5-phosphate isomeroreductase (rxn03958_c0), EC 1.1.1.267
   NADP + 2-C-methyl-D-erythritol4-phosphate <=> NADPH + H+ + 1-deoxy-D-xylulose5-phosphate  (cytosol)
   Genes: DESAC_RS14550

2. CTP: 2-C-Methyl-D-erythritol 4-phosphate cytidylyltransferase (rxn03907_c0), EC 2.7.7.60
   CTP + 2-C-methyl-D-erythritol4-phosphate <=> PPi + 4--cytidine5-diphospho-2-C-methyl-D-erythritol  (cytosol)
   Genes: DESAC_RS14115

3. ATP:4-(Cytidine 5'-diphospho)-2-C-methyl-D-erythritol 2-phosphotransferase (rxn03908_c0), EC 2.7.1.148
   ATP + 4--cytidine5-diphospho-2-C-methyl-D-erythritol => ADP + H+ + 2-phospho-4--cytidine5-diphospho-2-C-methyl-D-erythritol  (cytosol)

4. 2-Phospho-4-(cytidine 5'-diphospho)-2-C-methyl-D-erythritol CMP-lyase (cyclizing) (rxn03910_c0), EC 4.6.1.12
   2-phospho-4--cytidine5-diphospho-2-C-methyl-D-erythritol <=> CMP + 2-C-methyl-D-erythritol2-4-cyclodiphosphate  (cytosol)
   Genes: DESAC_RS14120

5. 1-hydroxy-2-methyl-2-(E)-butenyl 4-diphosphate reductase (dmpp) (rxn08352_c0), EC 1.17.1.2
   NADH + H+ + 1-Hydroxy-2-methyl-2-butenyl 4-diphosphate => H2O + NAD + DMAPP  (cytosol)

6. Dimethylallyl-diphosphate:isopentenyl-diphosphate (rxn01213_c0), EC 2.5.1.1
   Isopentenyldiphosphate + DMAPP => PPi + H+ + Geranyldiphosphate  (cytosol)
   Genes: DESAC_RS03405

7. Geranyl-diphosphate:isopentenyl-diphosphate geranyltrans-transferase (rxn01466_c0), EC 2.5.1.10
   Isopentenyldiphosphate + Geranyldiphosphate => PPi + H+ + Farnesyldiphosphate  (cytosol)
   Genes: DESAC_RS03405

8. (2E,6E)-farnesyl-diphosphate:isopentenyl-diphosphate farnesyltranstransferase (adding 3 isopentenyl units) (rxn13477_c0), EC 2.5.1.83
   3 Isopentenyldiphosphate + Farnesyldiphosphate => 3 PPi + 3 H+ + all-trans-Hexaprenyl diphosphate  (cytosol)

9. Undecaprenyl diphosphate synthase (rxn09345_c0), EC 2.5.1.31
   8 Isopentenyldiphosphate + Farnesyldiphosphate => 8 PPi + 8 H+ + Bactoprenyl diphosphate  (cytosol)

10. isopentenyl-diphosphate:NAD+ oxidoreductase (rxn08756_c0), EC 1.17.1.2
   NADH + H+ + 1-Hydroxy-2-methyl-2-butenyl 4-diphosphate => H2O + NAD + Isopentenyldiphosphate  (cytosol)

Genes: DESAC_RS14550, DESAC_RS14120, DESAC_RS14115, DESAC_RS03405